Glutathione metabolism in Limosilactobacillus reuteri
Subsystem of Lactobacillus reuteri strain KLR2006 (Tjmoutinho/Lactobacillus), a genome-scale metabolic model of Limosilactobacillus reuteri. It holds 4 reactions and 5 genes.
The model file names no subsystems; reactions are grouped by the subsystem or pathway that their identifiers have in BiGG, VMH, KEGG or MetaCyc, so a group may be only a fragment of its pathway.

1. L-cysteinylglycine dipeptidase, EC 3.4.11.1, 3.4.11.2, 3.4.11.23
   H2O + Cys-Gly ⇌ Glycine + L-Cysteine  (cytosol)
   Genes: 1598_._306_._peg_._546 or 1598_._306_._peg_._454

2. L-Glutamate:L-cysteine gamma-ligase (ADP-forming), EC 6.3.2.2
   ATP + L-Glutamate + L-Cysteine → ADP + Phosphate + H+ + gamma-Glutamylcysteine  (cytosol)
   Genes: 1598_._306_._peg_._120 or 1598_._306_._peg_._556

3. Thiosulfate:thiol sulfurtransferase, EC 2.8.1.3
   2 GSH + H2S2O3 ⇌ H+ + Sulfite + Oxidized glutathione + H2S  (cytosol)
   Genes: 1598_._306_._peg_._1327

4. glutathione:NADP+ oxidoreductase, EC 1.6.4.2, 1.8.1.7
   NADPH + H+ + Oxidized glutathione → NADP + 2 GSH  (cytosol)

Genes: 1598_._306_._peg_._120, 1598_._306_._peg_._556, 1598_._306_._peg_._546, 1598_._306_._peg_._454, 1598_._306_._peg_._1327